AGORA2 Helicobacter pylori GAM270ASi: Exchange/demand reaction
Organism: Helicobacter pylori GAM270ASi
127 reactions and 101 genes.
Reactions are grouped by the subsystem they have in other AGORA2 strains.

1. Demand for ATP, Cytosolic (DM_atp_c_)
   ATP + H2O → ADP + H+ + phosphate  (cytoplasm)
   MetaNetX MNXR892

2. DNA replication (dreplication)
   → DNA replication  (cytoplasm)
   Genes: unknown gene and HMPREF1423_RS07865 and (WP_000482437.1 or HMPREF1423_RS05540) and HMPREF1423_RS03640 and HMPREF1423_RS09775 and unknown genes and (HMPREF1423_RS04115 or WP_001959543.1) and HMPREF1423_RS08045 and HMPREF1423_RS08680 and unknown gene and HMPREF1423_RS04950 and unknown gene and (HMPREF1423_RS05475 or WP_002207232.1) and HMPREF1423_RS05480 and unknown genes and (HMPREF1423_RS05100 or WP_001959789.1)

3. Protein biosynthesis (pbiosynthesis)
   → Protein biosynthesis  (cytoplasm)
   Genes: (WP_001960296.1 or HMPREF1423_RS07815) and HMPREF1423_RS05785 and HMPREF1423_RS08930 and HMPREF1423_RS05020 and HMPREF1423_RS07370 and HMPREF1423_RS07345 and HMPREF1423_RS03380 and HMPREF1423_RS04490 and HMPREF1423_RS05840 and HMPREF1423_RS03040 and HMPREF1423_RS03180 and HMPREF1423_RS03815 and HMPREF1423_RS09470 and HMPREF1423_RS05895 and HMPREF1423_RS05845 and HMPREF1423_RS05860 and HMPREF1423_RS09180 and HMPREF1423_RS07305 and HMPREF1423_RS03025 and HMPREF1423_RS05520 and HMPREF1423_RS04850 and HMPREF1423_RS07320 and HMPREF1423_RS07325 and HMPREF1423_RS05815 and HMPREF1423_RS06385 and HMPREF1423_RS02655 and HMPREF1423_RS03400 and HMPREF1423_RS05870 and HMPREF1423_RS04460 and HMPREF1423_RS03230 and HMPREF1423_RS05905 and HMPREF1423_RS05780 and HMPREF1423_RS05545 and HMPREF1423_RS05290 and HMPREF1423_RS05820 and HMPREF1423_RS07580 and unknown gene and HMPREF1423_RS0102310 and unknown gene and HMPREF1423_RS02740 and HMPREF1423_RS05850 and HMPREF1423_RS05795 and HMPREF1423_RS05830 and HMPREF1423_RS06390 and HMPREF1423_RS05825 and HMPREF1423_RS05880 and HMPREF1423_RS05890 and unknown gene and HMPREF1423_RS05415 and HMPREF1423_RS05835 and HMPREF1423_RS08120 and (HMPREF1423_RS07280 or WP_025452436.1) and HMPREF1423_RS05535 and HMPREF1423_RS05875 and HMPREF1423_RS04495 and HMPREF1423_RS05855 and HMPREF1423_RS07150 and HMPREF1423_RS07340 and HMPREF1423_RS03165 and HMPREF1423_RS0102130 and HMPREF1423_RS08420 and HMPREF1423_RS10165 and HMPREF1423_RS06925 and HMPREF1423_RS05885 and HMPREF1423_RS05790 and HMPREF1423_RS07335 and HMPREF1423_RS06500 and HMPREF1423_RS03410 and HMPREF1423_RS05770 and HMPREF1423_RS08125 and HMPREF1423_RS03780 and HMPREF1423_RS08200 and HMPREF1423_RS03030 and HMPREF1423_RS05580 and HMPREF1423_RS05900 and HMPREF1423_RS08690 and HMPREF1423_RS05865

4. RNA transcription (rtranscription)
   → RNA transcription  (cytoplasm)
   Genes: unknown gene and HMPREF1423_RS05775 and (WP_025452401.1 or HMPREF1423_RS05270) and HMPREF1423_RS07330 and (HMPREF1423_RS04515 or WP_025452379.1) and unknown gene and HMPREF1423_RS04675 and unknown gene and HMPREF1423_RS03385 and HMPREF1423_RS07330 and unknown gene and (WP_001921194.1 or HMPREF1423_RS05015) and unknown gene

Boundary reactions, cytoplasm, leaves the system: 4-Hydroxy-benzyl alcohol; 5-deoxyribose; 5-Methylthio-D-ribose; S-Adenosyl-4-methylthio-2-oxobutanoate; Sodium; Biotin; 5-Deoxyadenosine; L-homocysteine.

Boundary reactions, cytoplasm, both ways: 4,5-dihydroxy-2,3-pentanedione; Produced biomass; Sulfur.

Boundary reactions, extracellular, both ways: 7-Aminoclonazepam; chenodeoxycholate; Acetate; Acetoacetate; Adenosylcobalamin; 2-Oxoglutarate; L-alanine; L-alanyl-L-aspartate; L-alanyl-L-glutamine; L-alanyl-L-glutamate; L-alanylglycine; L-alanyl-L-histidine; L-alanyl-L-leucine; L-alanyl-L-threonine; 7-Amino Nitrozepam; D-Arabinose; L-arginine; L-asparagine; L-aspartate; Biotin; Butyrate; benzoate; Benzamide; calcium(2+); L-cysteinylglycine; Chloramphenicol; Cholate; Chloride; Carbon dioxide; Co2+; Cu2+; L-cysteine; Clonazepam; deoxycholic acid; glycochenodeoxycholate; Fe2+; Fe3+; Folate; Fumarate; D-Galactose; glycocholate; D-glucose; D-gluconate; L-glutamine; L-glutamate; Glycine; Glycyl-L-asparagine; Glycyl-L-aspartate; glycine betaine; Glycerol; Gly-Cys; Glycyl-L-glutamine; Glycyl-L-glutamate; Glycylleucine; Glycyl-L-methionine; Glycylphenylalanine; Glycylproline; Glycyl-L-tyrosine; proton; Water; Hydrogen sulfide; L-histidine; Hypoxanthine; L-isoleucine; potassium; L-lactate; L-leucine; L-lysine; L-malate; D-Methionine; L-methionine; L-methionyl-L-alanine; L-methionine-R-sulfoxide; L-Methionine Sulfoxide; magnesium; Mn2+; Menaquinone 8; Sodium; Nicotinate; Nicotinamide; Nitrosochloramphenicol; Ammonium; nickel; Nitrite; Nitrazepam, Benzalin, Neozepam; O2; L-phenylalanine; Protoheme; hydrogenphosphate; Pimelate; (R)-Pantothenate; Diphosphate; L-proline; Putrescine; Pyridoxal; Pyridoxine; Pyruvate; Riboflavin; L-serine; Siroheme; sulfate; Spermidine; Succinate; Taurine; taurocholate; taurochenodeoxycholate; Taurodeoxycholic acid; Thiamin; Thymidine; Urea; L-valine; Zinc.

Genes: HMPREF1423_RS07865, WP_000482437.1, HMPREF1423_RS05540, HMPREF1423_RS03640, HMPREF1423_RS09775, HMPREF1423_RS04115, WP_001959543.1, HMPREF1423_RS08045, HMPREF1423_RS08680, HMPREF1423_RS04950, HMPREF1423_RS05475, WP_002207232.1, HMPREF1423_RS05480, HMPREF1423_RS05100, WP_001959789.1, WP_001960296.1, HMPREF1423_RS07815, HMPREF1423_RS05785, HMPREF1423_RS08930, HMPREF1423_RS05020, HMPREF1423_RS07370, HMPREF1423_RS07345, HMPREF1423_RS03380, HMPREF1423_RS04490, HMPREF1423_RS05840, HMPREF1423_RS03040, HMPREF1423_RS03180, HMPREF1423_RS03815, HMPREF1423_RS09470, HMPREF1423_RS05895, HMPREF1423_RS05845, HMPREF1423_RS05860, HMPREF1423_RS09180, HMPREF1423_RS07305, HMPREF1423_RS03025, HMPREF1423_RS05520, HMPREF1423_RS04850, HMPREF1423_RS07320, HMPREF1423_RS07325, HMPREF1423_RS05815, HMPREF1423_RS06385, HMPREF1423_RS02655, HMPREF1423_RS03400, HMPREF1423_RS05870, HMPREF1423_RS04460, HMPREF1423_RS03230, HMPREF1423_RS05905, HMPREF1423_RS05780, HMPREF1423_RS05545, HMPREF1423_RS05290, HMPREF1423_RS05820, HMPREF1423_RS07580, HMPREF1423_RS0102310, HMPREF1423_RS02740, HMPREF1423_RS05850, HMPREF1423_RS05795, HMPREF1423_RS05830, HMPREF1423_RS06390, HMPREF1423_RS05825, HMPREF1423_RS05880, HMPREF1423_RS05890, HMPREF1423_RS05415, HMPREF1423_RS05835, HMPREF1423_RS08120, HMPREF1423_RS07280, WP_025452436.1, HMPREF1423_RS05535, HMPREF1423_RS05875, HMPREF1423_RS04495, HMPREF1423_RS05855, HMPREF1423_RS07150, HMPREF1423_RS07340, HMPREF1423_RS03165, HMPREF1423_RS0102130, HMPREF1423_RS08420, HMPREF1423_RS10165, HMPREF1423_RS06925, HMPREF1423_RS05885, HMPREF1423_RS05790, HMPREF1423_RS07335, HMPREF1423_RS06500, HMPREF1423_RS03410, HMPREF1423_RS05770, HMPREF1423_RS08125, HMPREF1423_RS03780, HMPREF1423_RS08200, HMPREF1423_RS03030, HMPREF1423_RS05580, HMPREF1423_RS05900, HMPREF1423_RS08690, HMPREF1423_RS05865, HMPREF1423_RS05775, WP_025452401.1, HMPREF1423_RS05270, HMPREF1423_RS07330, HMPREF1423_RS04515, WP_025452379.1, HMPREF1423_RS04675, HMPREF1423_RS03385, WP_001921194.1, HMPREF1423_RS05015